Butanoate metabolism in Streptococcus mutans TCI 399
Subsystem of AGORA2 Streptococcus mutans TCI 399, a genome-scale metabolic model of Streptococcus mutans TCI 399, version 2.01. It holds 5 reactions and 9 genes.

reaction | equation | compartment | EC | gene rule | PMID
acetolactate decarboxylase | (S)-2-Acetolactate + H+ → (R)-Acetoin + CO2 | cytosol | 4.1.1.5 | K3W_RS0106530 or budA | -
acetoin dehydrogenase complex | (R)-Acetoin + CoA + NAD+ ⇌ Acetaldehyde + Acetyl-CoA + H+ + NADH | cytosol | 2.3.1.190 | K3W_RS0100615 and K3W_RS0100610 and K3W_RS0100600 and K3W_RS0100605 | -
R R butanediol dehydrogenase | R R 2 3 Butanediol + NAD+ ⇌ (R)-Acetoin + H+ + NADH | cytosol | 1.1.1.4 | K3W_RS0105995 | -
acyl-CoA dehydrogenase (butanoyl-CoA) | crotonoyl-CoA(4-) + H+ + NADH ⇌ Butanoyl-CoA + NAD+ | cytosol | 1.3.8.1 | K3W_RS0104295 | -
succinate-semialdehyde dehydrogenase (NAD), reversible | H2O + NAD+ + Succinic semialdehyde ⇌ 2 H+ + NADH + Succinate | cytosol | 1.2.1.16, 1.2.1.24 | K3W_RS0109610 | -